One subsystem of Lactobacillus rhamnosus strain Lrh14 (Tjmoutinho/Lactobacillus), a genome-scale metabolic model of Lacticaseibacillus rhamnosus: 52 reactions and 39 genes.
The model file names no subsystems; reactions are grouped by the subsystem or pathway that their identifiers have in BiGG, VMH, KEGG or MetaCyc, so a group may be only a fragment of its pathway.

reaction | equation | compartment | EC | gene rule | PMID
ATP phosphohydrolase (protein-secreting) | H2O + ATP => ADP + Phosphate + H+ | cytosol | 3.6.1.15, 3.6.1.3, 3.6.1.5 | 47715_._167_._peg_._2276 or 47715_._167_._peg_._972 | -
guanosine-3',5'-bis(diphosphate) 3'-diphosphohydrolase | H2O + Guanosine 3',5'-bis(diphosphate) => PPi + GDP | cytosol | 3.1.7.2 | 47715_._167_._peg_._2528 | -
ATP:AMP phosphotransferase | ATP + AMP + H+ <=> 2 ADP | cytosol | 2.7.4.3 | 47715_._167_._peg_._2611 | -
2'-Deoxyguanosine 5'-triphosphate:oxydized-thioredoxin 2'-oxidoreductase | GTP + trdrd => H2O + dGTP + trdox | cytosol | 1.17.4.2 | 47715_._167_._peg_._588 | -
ATP:dGDP phosphotransferase | ATP + dGDP <=> ADP + dGTP | cytosol | 2.7.4.6 | 47715_._167_._peg_._765 | -
ATP:deoxyguanosine 5'-phosphotransferase | ATP + Deoxyguanosine <=> ADP + H+ + dGMP | cytosol | 2.7.1.113 | (47715_._167_._peg_._439 and 47715_._167_._peg_._439) or 47715_._167_._peg_._439 | -
ATP:(d)GMP phosphotransferase | ATP + H+ + dGMP <=> ADP + dGDP | cytosol | 2.7.4.12, 2.7.4.8 | 47715_._167_._peg_._1933 or 47715_._167_._peg_._1933 | -
5-phosphoribosylamine:diphosphate phospho-alpha-D-ribosyltransferase (glutamate-amidating) | H2O + L-Glutamine + PRPP => PPi + L-Glutamate + H+ + 5-Phosphoribosylamine | cytosol | 2.4.2.14 | 47715_._167_._peg_._2703 or 47715_._167_._peg_._548 | -
5-Phospho-D-ribosylamine:glycine ligase (ADP-forming) | ATP + Glycine + 5-Phosphoribosylamine => ADP + Phosphate + H+ + GAR | cytosol | 6.3.4.13 | 47715_._167_._peg_._2707 | -
10-Formyltetrahydrofolate:5'-phosphoribosylglycinamide formyltransferase | 10-Formyltetrahydrofolate + GAR <=> H+ + Tetrahydrofolate + N-Formyl-GAR | cytosol | 2.1.2.2 | 47715_._167_._peg_._2705 or 47715_._167_._peg_._2705 | -
10-Formyltetrahydrofolate:5'-phosphoribosyl-5-amino-4-imidazolecarboxamide formyltransferase | 10-Formyltetrahydrofolate + AICAR <=> Tetrahydrofolate + FAICAR | cytosol | 2.1.2.3 | 47715_._167_._peg_._2706 and 47715_._167_._peg_._2706 | -
IMP 1,2-hydrolase (decyclizing) | H2O + IMP <=> FAICAR | cytosol | 2.1.2.3, 3.5.4.10 | 47715_._167_._peg_._2706 and 47715_._167_._peg_._2706 | -
5'-Phosphoribosylformylglycinamide:L-glutamine amido-ligase (ADP-forming) | H2O + ATP + L-Glutamine + N-Formyl-GAR => ADP + Phosphate + L-Glutamate + H+ + 5'-Phosphoribosylformylglycinamidine | cytosol | 6.3.5.3 | 47715_._167_._peg_._2700 and 47715_._167_._peg_._2701 and 47715_._167_._peg_._2702 | -
2-(Formamido)-N1-(5-phosphoribosyl)acetamidine cyclo-ligase (ADP-forming) | ATP + 5'-Phosphoribosylformylglycinamidine <=> ADP + Phosphate + H+ + AIR | cytosol | 6.3.3.1 | 47715_._167_._peg_._2704 or 47715_._167_._peg_._2704 | -
ATP:GDP phosphotransferase | ATP + GDP <=> ADP + GTP | cytosol | 2.7.4.6 | 47715_._167_._peg_._765 | -
guanosine:phosphate alpha-D-ribosyltransferase | Phosphate + Guanosine <=> Guanine + Ribose 1-phosphate | cytosol | 2.4.2.1, 2.4.2.15 | 47715_._167_._peg_._2391 | -
GMP:diphosphate 5-phospho-alpha-D-ribosyltransferase | PRPP + Guanine => PPi + H+ + GMP | cytosol | 2.4.2.22, 2.4.2.7, 2.4.2.8 | 47715_._167_._peg_._1079 | -
inosine-5'-phosphate:NADP+ oxidoreductase (aminating) | NADPH + 2 H+ + GMP => NADP + NH3 + IMP | cytosol | 1.6.6.8, 1.7.1.7 | 47715_._167_._peg_._1117 | -
IMP:L-aspartate ligase (GDP-forming) | GTP + L-Aspartate + IMP => Phosphate + GDP + 2 H+ + Adenylosuccinate | cytosol | 6.3.4.4 | 47715_._167_._peg_._582 | -
N6-(1,2-dicarboxyethyl)AMP AMP-lyase (fumarate-forming) | Adenylosuccinate <=> AMP + Fumarate | cytosol | 4.3.2.2 | 47715_._167_._peg_._284 or 47715_._167_._peg_._284 | -
1-(5'-Phosphoribosyl)-5-amino-4-(N-succinocarboxamide)-imidazole AMP-lyase | SAICAR <=> H+ + Fumarate + AICAR | cytosol | 4.3.2.2 | 47715_._167_._peg_._284 or 47715_._167_._peg_._284 | -
IMP:NAD+ oxidoreductase | H2O + NAD + IMP <=> NADH + H+ + XMP | cytosol | 1.1.1.205 | 47715_._167_._peg_._2852 | -
ATP:GMP phosphotransferase | ATP + H+ + GMP <=> ADP + GDP | cytosol | 2.7.4.8 | 47715_._167_._peg_._1933 or 47715_._167_._peg_._1933 | -
Deoxyguanosine:orthophosphate ribosyltransferase | Phosphate + Deoxyguanosine <=> Guanine + deoxyribose-1-phosphate | cytosol | 2.4.2.1, 2.4.2.4 | 47715_._167_._peg_._2391 | -
Guanine aminohydrolase | H2O + H+ + Guanine => NH3 + XAN | cytosol | 3.5.4.3 | 47715_._167_._peg_._361 or 47715_._167_._peg_._241 | -
XMP:pyrophosphate phosphoribosyltransferase | PRPP + XAN => PPi + H+ + XMP | cytosol | 2.4.2.22, 2.4.2.8 | 47715_._167_._peg_._1079 or 47715_._167_._peg_._2216 | -
Xanthosine:orthophosphate ribosyltransferase | Phosphate + Xanthosine <=> XAN + Ribose 1-phosphate | cytosol | 2.4.2.-, 2.4.2.1 | 47715_._167_._peg_._2391 | -
inosine:phosphate alpha-D-ribosyltransferase | Phosphate + Inosine <=> HYXN + Ribose 1-phosphate | cytosol | 2.4.2.1, 2.4.2.15 | 47715_._167_._peg_._2391 | -
IMP:diphosphate phospho-D-ribosyltransferase | PRPP + HYXN => PPi + H+ + IMP | cytosol | 2.4.2.8 | 47715_._167_._peg_._1079 | -
Deoxyinosine:orthophosphate ribosyltransferase | Phosphate + Deoxyinosine <=> HYXN + deoxyribose-1-phosphate | cytosol | 2.4.2.1, 2.4.2.4 | 47715_._167_._peg_._2391 | -
Deoxyadenosine:orthophosphate ribosyltransferase | Phosphate + Deoxyadenosine <=> Adenine + deoxyribose-1-phosphate | cytosol | 2.4.2.1 | 47715_._167_._peg_._2391 | -
AMP:diphosphate phospho-D-ribosyltransferase | PRPP + Adenine => PPi + AMP + H+ | cytosol | 2.4.2.7, 2.4.2.8 | 47715_._167_._peg_._2243 | -
Adenosine:phosphate alpha-D-ribosyltransferase | Phosphate + Adenosine <=> Adenine + Ribose 1-phosphate | cytosol | 2.4.2.1 | 47715_._167_._peg_._2391 | -
urate-3-ribonucleoside:phosphate D-ribosyltransferase | Phosphate + Urate-3-ribonucleoside <=> Urate + Ribose 1-phosphate | cytosol | 2.4.2.16 | 47715_._167_._peg_._242 | -
1-(5-Phosphoribosyl)-5-amino-4-carboxyimidazole:L-aspartate ligase (ADP-forming) | ATP + L-Aspartate + 5'-Phosphoribosyl-4-carboxy-5-aminoimidazole => ADP + Phosphate + H+ + SAICAR | cytosol | 6.3.2.6 | 47715_._167_._peg_._2699 or 47715_._167_._peg_._2704 | -
ATP:IDP phosphotransferase | ATP + IDP <=> ADP + ITP | cytosol | 2.7.4.6 | 47715_._167_._peg_._765 | -
ADPribose ribophosphohydrolase | H2O + ADPribose => AMP + 2 H+ + ribose-5-phosphate | cytosol | 3.6.1.-, 3.6.1.13, 3.6.1.21 | 47715_._167_._peg_._2871 or 47715_._167_._peg_._620 | -
ATP:deoxyadenosine 5'-phosphotransferase | ATP + Deoxyadenosine <=> ADP + H+ + dAMP | cytosol | 2.7.1.76 | 47715_._167_._peg_._439 and 47715_._167_._peg_._439 | -
ATP:dAMP phosphotransferase | ATP + H+ + dAMP <=> ADP + dADP | cytosol | 2.7.4.11, 2.7.4.3 | 47715_._167_._peg_._2611 | -
ATP:dADP phosphotransferase | ATP + dADP <=> ADP + dATP | cytosol | 2.7.4.6 | 47715_._167_._peg_._765 | -
2'-Deoxyadenosine 5'-diphosphate:oxidized-thioredoxin 2'-oxidoreductase | ADP + trdrd => H2O + dADP + trdox | cytosol | 1.17.4.1 | 47715_._167_._peg_._646 and 47715_._167_._peg_._647 and 47715_._167_._peg_._776 | -
ATP:GTP 3'-diphosphotransferase | ATP + GTP <=> AMP + 2 H+ + Guanosine 5'-triphosphate,3'-diphosphate | cytosol | 2.7.6.5 | 47715_._167_._peg_._2528 or 47715_._167_._peg_._1108 | -
ATP diphosphate-lyase (cyclizing; 3',5'-cyclic-AMP-forming) | ATP => PPi + H+ + cAMP | cytosol | 4.6.1.1 | 47715_._167_._peg_._1107 or 47715_._167_._peg_._1107 | -
2',3'-Cyclic AMP 3'-nucleotidohydrolase | H2O + 2',3'-Cyclic AMP => H+ + 3'-AMP | cytosol | 3.1.4.16 | 47715_._167_._peg_._899 | -
2',3'-Cyclic GMP 3'-nucleotidohydrolase | H2O + 2',3'-Cyclic GMP => H+ + Gp | cytosol | 3.1.4.16 | 47715_._167_._peg_._899 | -
ATP:adenosine 5'-phosphotransferase | ATP + Adenosine <=> ADP + AMP + H+ | cytosol | 2.7.1.20, 2.7.1.74 | 47715_._167_._peg_._2027 | -
2'-Deoxyguanosine 5'-diphosphate:oxidized-thioredoxin 2'-oxidoreductase | GDP + trdrd => H2O + dGDP + trdox | cytosol | 1.17.4.1 | 47715_._167_._peg_._646 and 47715_._167_._peg_._647 and 47715_._167_._peg_._776 | -
5-Hydroxyisourate amidohydrolase | H2O + 5-Hydroxyisourate => H+ + 5-Hydroxy-2-oxo-4-ureido-2,5-dihydro-1H-imidazole-5-carboxylate | cytosol | 3.5.2.17 | 47715_._167_._peg_._631 | -
rxn04457 | 5-Hydroxy-2-oxo-4-ureido-2,5-dihydro-1H-imidazole-5-carboxylate => CO2 + (R)-Allantoin | cytosol | - | - | -
Deoxyadenosine aminohydrolase | H2O + H+ + Deoxyadenosine => NH3 + Deoxyinosine | cytosol | 3.5.4.4 | 47715_._167_._peg_._241 | -
Adenosine aminohydrolase | H2O + H+ + Adenosine => NH3 + Inosine | cytosol | 3.5.4.4 | 47715_._167_._peg_._241 | -
2'-Deoxyadenosine 5'-triphosphate:oxydized-thioredoxin 2'-oxidoreductase | ATP + trdrd => H2O + dATP + trdox | cytosol | 1.17.4.2 | 47715_._167_._peg_._588 | -

Subsystem: Purine metabolism